gapfilled (petemeng/metagenomics-best-practices): Transport of unknown mechanism
Organism: an organism or community that the file does not name
2 reactions.
The model file names no subsystems; reactions are grouped by the subsystem or pathway that their identifiers have in BiGG, VMH, KEGG or MetaCyc, so a group may be only a fragment of its pathway.

Boundary reactions, cytosol, both ways: Biotin.
Boundary reactions, extracellular space, leaves the system: Hydroxylamine.